One subsystem of 153721.0 (lanl/friendlyNets), a genome-scale metabolic model of Sporocytophaga myxococcoides: 4 reactions and 5 genes.
The model file names no subsystems; reactions are grouped by the subsystem or pathway that their identifiers have in BiGG, VMH, KEGG or MetaCyc, so a group may be only a fragment of its pathway.

1. ATP:D-tagatose-6-phosphate 1-phosphotransferase, EC 2.7.1.11, 2.7.1.144, 2.7.1.56
   D-Tagatose 6-phosphate + ATP => D-Tagatose 1,6-biphosphate + ADP + H+  (cytosol)
   Genes: GAL83262.1

2. UDPglucose 4-epimerase, EC 5.1.3.2
   UDP-glucose <=> UDP-galactose  (cytosol)
   Genes: GAL87582.1 or GAL85072.1 or GAL82837.1

3. UDPglucose:alpha-D-galactose-1-phosphate uridylyltransferase, EC 2.7.7.12
   UDP-glucose + D-Galactose 1-phosphate <=> UDP-galactose + Glucose-1-phosphate  (cytosol)
   Genes: GAL82836.1

4. UTP:alpha-D-galactose-1-phosphate uridylyltransferase, EC 2.7.7.10
   D-Galactose 1-phosphate + UTP => PPi + UDP-galactose  (cytosol)
   Genes: GAL82836.1

Subsystem: Galactose metabolism